Starch and sucrose metabolism in Gardnerella sp. KA00735
Subsystem of 1973156.3 (emmamglass/bacterialvaginosis_interactions), a genome-scale metabolic model of Gardnerella sp. KA00735. It holds 9 reactions and 13 genes.
The model file names no subsystems; reactions are grouped by the subsystem or pathway that their identifiers have in BiGG, VMH, KEGG or MetaCyc, so a group may be only a fragment of its pathway.
The model names genes by KEGG entries, such as psn:Pedsa_0519. These are probably homologs, not this organism's own genes.

- Maltose + H2O <-> 2 ALPHA-D-GLUCOSE in the cytosol. maltose glucohydrolase (EC 3.2.1.20), encoded by psn:Pedsa_0519.
- H2O + Sucrose <-> FRUCTOSE + ALPHA-D-GLUCOSE in the cytosol. R06088 (EC 3.2.1.20, 3.2.1.26, 3.2.1.48), encoded by psn:Pedsa_0519.
- Brachiose + H2O <-> beta-D-Glucose + ALPHA-D-GLUCOSE in the cytosol. Isomaltose 6-alpha-D-glucanohydrolase (EC 3.2.1.10), encoded by gva:HMPREF0424_1332.
- CELB + H2O <-> 2 beta-D-Glucose in the cytosol. Cellobiose Glucohydrolase (EC 3.2.1.21), encoded by now:GBF35_11770.
- ATP + FRUCTOSE <-> ADP + H+ + 6-O-phosphonato-beta-D-fructofuranose in the cytosol. Hexokinase (EC 2.7.1.1, 2.7.1.4), encoded by gvh:HMPREF9231_0350.
- Glucose-1-phosphate + Amylose <-> Starch + Phosphate in the cytosol. 1,4-alpha-D-Glucan:orthophosphate alpha-D-glucosyltransferase (EC 2.4.1.1), encoded by gvh:HMPREF9231_0306 or gva:HMPREF0424_0023 or gva:HMPREF0424_1298 or gva:HMPREF0424_0610 or gvg:HMPREF0421_21227 or gva:HMPREF0424_1299 or gvg:HMPREF0421_21288.
- Maltose <-> TRHL in the cytosol. Maltose alpha-D-glucosylmutase (EC 5.4.99.16), encoded by gvg:HMPREF0421_20243.
- beta-D-Glucose 1-phosphate <-> beta-D-Glucose 6-phosphate in the cytosol. beta-D-Glucose 1-phosphate 1,6-phosphomutase (EC 5.4.2.6), encoded by mhz:Metho_1765.
- D-Glucoside + H2O <-> ROH + D-Glucose in the cytosol. D-Glucoside glucohydrolase (EC 3.2.1.21), encoded by now:GBF35_11770.

Genes: psn:Pedsa_0519, gvh:HMPREF9231_0306, gva:HMPREF0424_0023, gva:HMPREF0424_1298, gva:HMPREF0424_0610, gvg:HMPREF0421_21227, gva:HMPREF0424_1299, gvg:HMPREF0421_21288, gvg:HMPREF0421_20243, gva:HMPREF0424_1332, mhz:Metho_1765, now:GBF35_11770, gvh:HMPREF9231_0350